One subsystem of YH_bin_16_pep (JianfengLiu1/Biohydrogen_GEMs_iMeta), a genome-scale metabolic model of an organism or community that the file does not name: 4 reactions and 4 genes.
The model file names no subsystems; reactions are grouped by the subsystem or pathway that their identifiers have in BiGG, VMH, KEGG or MetaCyc, so a group may be only a fragment of its pathway.

- L-Malate + NAD+ → CO2 + NADH + Pyruvate in the cytosol. Malic enzyme (NAD) (EC 1.1.1.38, 1.1.1.39), encoded by YH_bin_16_GM000056 or YH_bin_16_GM001279.
- L-Malate + NADP+ → CO2 + NADPH + Pyruvate in the cytosol. Malic enzyme (NADP) (EC 1.1.1.40), encoded by YH_bin_16_GM000056 or YH_bin_16_GM001279.
- H2O + Diphosphate → H+ + 2 Phosphate in the cytosol. Inorganic diphosphatase (EC 3.6.1.1), encoded by YH_bin_16_GM001317 or YH_bin_16_GM001514.
- H2O + Inorganic triphosphate → H+ + Phosphate + Diphosphate in the cytosol. Inorganic triphosphatase (EC 3.6.1.25), encoded by YH_bin_16_GM001514.

Genes: YH_bin_16_GM000056, YH_bin_16_GM001279, YH_bin_16_GM001317, YH_bin_16_GM001514

Subsystem: Anaplerotic Reactions